1720313.0 (lanl/friendlyNets): biotin biosynthesis I
Organism: Bittarella massiliensis (ex Durand et al. 2017)
9 reactions and 3 genes.
The model file names no subsystems; reactions are grouped by the subsystem or pathway that their identifiers have in BiGG, VMH, KEGG or MetaCyc, so a group may be only a fragment of its pathway.

reaction | equation | compartment | EC | gene rule | PMID
rxn41452_c0 | S-Adenosyl-L-methionine + Malonyl-acyl-carrierprotein- -> S-Adenosyl-homocysteine + Malonyl-acp-methyl-ester | cytosol | 2.1.1.197 | - | -
rxn47768_c0: 3-oxo-glutaryl-[acp] methyl ester synthase | Malonyl-acp-methyl-ester + Malonyl-acyl-carrierprotein- <-> CO2 + ACP + 3-Ketoglutaryl-ACP-methyl-ester | cytosol | - | WP_021658350.1 | -
rxn21857_c0: 3-oxo-glutaryl-[acp] methyl ester reductase | 3-Ketoglutaryl-ACP-methyl-ester + NADPH + H+ <-> 3-Hydroxyglutaryl-ACP-methyl-ester + NADP | cytosol | 1.1.1.100 | WP_021658349.1 | -
rxn21858_c0: RXN-11477 | 3-Hydroxyglutaryl-ACP-methyl-ester -> Enoylglutaryl-ACP-methyl-esters + H2O | cytosol | 4.2.1.59 | WP_021658226.1 | -
rxn21859_c0: RXN-11478 | NADPH + H+ + Enoylglutaryl-ACP-methyl-esters -> Glutaryl-ACP-methyl-esters + NADP | cytosol | 1.3.1.10 | - | -
rxn21860_c0: RXN-11479 | Malonyl-acyl-carrierprotein- + Glutaryl-ACP-methyl-esters -> CO2 + ACP + 3-Ketopimeloyl-ACP-methyl-esters | cytosol | 2.3.1.41 | - | -
rxn21861_c0: 3-oxo-pimeloyl-[acp] methyl ester reductase | 3-Ketopimeloyl-ACP-methyl-esters + NADPH + H+ <-> NADP + 3-hydroxypimeloyl-ACP-methyl-esters | cytosol | 1.1.1.100 | WP_021658349.1 | -
rxn21862_c0: RXN-11481 | 3-hydroxypimeloyl-ACP-methyl-esters -> Enoylpimeloyl-ACP-methyl-esters + H2O | cytosol | 4.2.1.59 | WP_021658226.1 | -
rxn21863_c0: RXN-11482 | NADPH + H+ + Enoylpimeloyl-ACP-methyl-esters -> NADP + O-[S-(6-methoxycarbonylhexanoyl)pantetheine-4'-phosphoryl]-L-serine(1-) residue | cytosol | 1.3.1.10 | - | -